thiamine salvage II in an organism or community that the file does not name
Subsystem of 0_base (AuReMe/MeneVal), a genome-scale metabolic model of an organism or community that the file does not name. It holds 3 reactions and 5 genes.
The model file names no subsystems; reactions are grouped by the subsystem or pathway that their identifiers have in BiGG, VMH, KEGG or MetaCyc, so a group may be only a fragment of its pathway.

- 4-amino-2-methyl-5-pyrimidinemethanol + ATP → ADP + 4-amino-2-methyl-5-(phosphooxymethyl)pyrimidine + H+ in the cytosol. ATP:4-amino-5-hydroxymethyl-2-methylpyrimidine 5-phosphotransferase, encoded by (c2953) or (c2630).
- 5-(2-hydroxyethyl)-4-methylthiazole + ATP → ADP + H+ + 4-methyl-5-(2-phosphooxyethyl)thiazole in the cytosol. Hydroxyethylthiazole kinase, encoded by (c0535) or (c2631).
- 4-methyl-5-(2-phosphooxyethyl)thiazole + 4-amino-2-methyl-5-(diphosphooxymethyl)pyrimidine + H+ → diphosphate + thiamine phosphate in the cytosol. Thiamine-phosphate pyrophosphorylase, encoded by c4950.

Genes: c2953, c2630, c4950, c0535, c2631